One subsystem of GCA_002222615.2 (dienerlab/2026_strain_course), a genome-scale metabolic model of an organism or community that the file does not name: 3 reactions and 1 gene.

- S-Adenosyl-L-methionine + Demethylphylloquinone -> H+ + S-Adenosyl-homocysteine + Vitamin K1 in the cytosol. rxn04674 (EC 2.1.1.163), encoded by CP022412_2_1446.
- S-Adenosyl-L-methionine + 2-Demethylmenaquinol 8 -> H+ + S-Adenosyl-homocysteine + Menaquinol 8 in the cytosol. S-adenosylmethione:2-demthylmenaquinole methyltransferase (menaquinone 8) (EC 2.1.1.163), encoded by CP022412_2_1446.
- S-Adenosyl-L-methionine + 2-[(2E,6E,10E,14E,18E)-3,7,11,15,19,23-hexamethyltetracosa-2,6,10,14,18,22-hexaen-1-yl]naphthalene-1,4-diol -> H+ + S-Adenosyl-homocysteine + Menaquinol6 in the cytosol. RXN-9220 (EC 2.1.1.163), encoded by CP022412_2_1446.

Subsystem: menaquinol-10 biosynthesis